Cardiolipin Biosynthesis CL(i-14:0/i-16:0/i-19:0/a-25:0) (SMP0063194, PW064153)

Organism: Homo sapiens
Category: Disease

Summary
Cardiolipin (CL) is an important component of the inner mitochondrial membrane where it constitutes about 20% of the total lipid composition. It is essential for the optimal function of numerous enzymes that are involved in mitochondrial energy metabolism. (Wikipedia) Cardiolipin biosynthesis occurs mainly in the mitochondria, but there also exists an alternative synthesis route for CDP-diacylglycerol that takes place in the endoplasmic reticulum. This second route may supplement this pathway. All membrane-localized enzymes are coloured dark green in the image. First, dihydroxyacetone phosphate (or glycerone phosphate) from glycolysis is used by the cytosolic enzyme glycerol-3-phosphate dehydrogenase [NAD(+)] to synthesize sn-glycerol 3-phosphate. Second, the mitochondrial outer membrane enzyme glycerol-3-phosphate acyltransferase esterifies an acyl-group to the sn-1 position of sn-glycerol 3-phosphate to form 1-acyl-sn-glycerol 3-phosphate (lysophosphatidic acid or LPA). Third, the enzyme 1-acyl-sn-glycerol-3-phosphate acyltransferase converts LPA into phosphatidic acid (PA or 1,2-diacyl-sn-glycerol 3-phosphate) by esterifying an acyl-group to the sn-2 position of the glycerol backbone. PA is then transferred to the inner mitochondrial membrane to continue cardiolipin synthesis. Fourth, magnesium-dependent phosphatidate cytidylyltransferase catalyzes the conversion of PA into CDP-diacylglycerol. Fifth, CDP-diacylglycerol--glycerol-3-phosphate 3-phosphatidyltransferase synthesizes phosphatidylglycerophosphate (PGP). Sixth, phosphatidylglycerophosphatase and protein-tyrosine phosphatase dephosphorylates PGP to form phosphatidylglycerol (PG). Last, cardiolipin synthase catalyzes the synthesis of cardiolipin by transferring a phosphatidyl group from a second CDP-diacylglycerol to PG. It requires a divalent metal cation cofactor. Newly synthesized cardiolipins undergo remodeling, a process carried out by the enzyme tafazzin. A mutated tafazzin gene disrupts this post-synthetic remodeling and causes Barth syndrome (BTHS), an X-linked human disease (PMID: 16973164). BTHS patients seem to lack acyl specificity and consequently, many potential cardiolipin species can exist (PMID: 16226238).

Proteins
Phosphatidate cytidylyltransferase 2 (CDS2, O95674); Cardiolipin synthase (CRLS1, Q9UJA2); CDP-diacylglycerol--glycerol-3-phosphate 3-phosphatidyltransferase, mitochondrial (PGS1, Q32NB8); Glycerol-3-phosphate acyltransferase 1, mitochondrial (GPAM, Q9HCL2); Glycerol-3-phosphate dehydrogenase [NAD(+)], cytoplasmic (GPD1, P21695); Phosphatidylglycerophosphatase and protein-tyrosine phosphatase 1 (PTPMT1, Q8WUK0); 1-acyl-sn-glycerol-3-phosphate acyltransferase epsilon (AGPAT5, Q9NUQ2)

Metabolites
CDP-DG(i-14:0/i-16:0); CDP-DG(i-19:0/a-25:0); CL(i-14:0/i-16:0/i-19:0/a-25:0); Coenzyme A; Cytidine monophosphate; Cytidine triphosphate; Dihydroxyacetone phosphate; Glycerol 3-phosphate; Hydrogen Ion; Isohexadecanoyl-CoA; Isotetradecanoyl-CoA; LPA(i-14:0/0:0); NAD; NADH; PA(i-14:0/i-16:0); PG(i-14:0/i-16:0); PGP(i-14:0/i-16:0); Phosphate; Pyrophosphate; Water

Reactions and transport
1. NADH + Dihydroxyacetone phosphate + Hydrogen Ion => NAD + Glycerol 3-phosphate; enzyme: Glycerol-3-phosphate dehydrogenase [NAD(+)], cytoplasmic (GPD1)
2. Isotetradecanoyl-CoA + Glycerol 3-phosphate => Coenzyme A + LPA(i-14:0/0:0); enzyme: Glycerol-3-phosphate acyltransferase 1, mitochondrial (GPAM)
3. LPA(i-14:0/0:0) + Isohexadecanoyl-CoA => Coenzyme A + PA(i-14:0/i-16:0); enzyme: 1-acyl-sn-glycerol-3-phosphate acyltransferase epsilon (AGPAT5)
4. Cytidine triphosphate + PA(i-14:0/i-16:0) => CDP-DG(i-14:0/i-16:0) + Pyrophosphate; enzyme: Phosphatidate cytidylyltransferase 2 (CDS2); EC 2.7.7.41
5. CDP-DG(i-14:0/i-16:0) + Glycerol 3-phosphate => Cytidine monophosphate + PGP(i-14:0/i-16:0); enzyme: CDP-diacylglycerol--glycerol-3-phosphate 3-phosphatidyltransferase, mitochondrial (PGS1); EC 2.7.8.5
6. Water + PGP(i-14:0/i-16:0) => PG(i-14:0/i-16:0) + Phosphate; enzyme: Phosphatidylglycerophosphatase and protein-tyrosine phosphatase 1 (PTPMT1)
7. PG(i-14:0/i-16:0) + CDP-DG(i-19:0/a-25:0) => Cytidine monophosphate + CL(i-14:0/i-16:0/i-19:0/a-25:0); enzyme: Cardiolipin synthase (CRLS1)

Linked pathways
Glycolysis via Dihydroxyacetone phosphate

References
PMID 16678169, PMID 21173190, PMID 22409430, PMID 18238778, PMID 16460752, PMID 24549054, PMID 7772607, PMID 14702039, PMID 17974005